A KEGG organism pathway
Organism: Bordetella pertussis B1917 (Prokaryotes > Bacteria > Betaproteobacteria > Bordetella)
Derived from the reference map by orthology, which does not show that the pathway is active here.

## Reaction sequence 1 (genes listed for only part of it)
Step 1: D-Glucose 1-phosphate => dTDP-glucose. Reaction R02328. No gene is listed for this step.
Step 2: dTDP-glucose => dTDP-4-oxo-6-deoxy-D-glucose. dTDP-glucose <=> dTDP-4-oxo-6-deoxy-D-glucose + H2O (R06513, EC 4.2.1.46). Catalysed by dTDP-glucose 4,6-dehydratase: rfbB (B1917_0114).
Step 3: dTDP-4-oxo-6-deoxy-D-glucose <=> dTDP-4-dehydro-beta-L-rhamnose (R06514, EC 5.1.3.13). Catalysed by dTDP-4-dehydrorhamnose 3,5-epimerase: rfbC (B1917_0112).
Step 4: dTDP-4-dehydro-beta-L-rhamnose => dTDP-L-rhamnose. dTDP-L-rhamnose + NADP+ <=> dTDP-4-dehydro-beta-L-rhamnose + NADPH + H+ (R02777, EC 1.1.1.133). Catalysed by dTDP-4-dehydrorhamnose reductase: rfbD (B1917_0113).

The pathway described above: Polyketide sugar unit biosynthesis - Bordetella pertussis B1917
KEGG pathway bpet00523
Class: Metabolism > Metabolism of terpenoids and polyketides
